AGORA2 Streptococcus mitis B6: Vitamin A metabolism
Organism: Streptococcus mitis B6
3 reactions and 5 genes.

1. Long-Chain-Alcohol O-Fatty-Acyltransferase, EC 2.3.1.75, 2.3.1.76, 2.3.1.135
   Palmitoyl-CoA (n-C16:0CoA) + 11-cis-retinol ⇌ 11-Cis-Retinyl-Palmitate + Coenzyme A  (cytosol)
   Genes: smi_1179

2. Retinol Dehydrogenase (All-Trans), EC 1.1.1.1, 1.1.1.105
   Nicotinamide adenine dinucleotide + All-trans-Retinol ⇌ proton + Nicotinamide adenine dinucleotide - reduced + All-trans-Retinal  (cytosol)
   Genes: YP_003445356.1 or smi_0231 or YP_003446337.1 or smi_0275

3. Acyl-CoA:retinol O-acyltransferase
   Acyl coenzyme A + All-trans-Retinol ⇌ Retinyl Ester + Coenzyme A + proton  (cytosol)
   Genes: smi_1179